One subsystem of TparvaMuguga (maureencarey/paradigm), a genome-scale metabolic model of an organism or community that the file does not name: 25 reactions and 5 genes.
The model file names no subsystems; reactions are grouped by the subsystem or pathway that their identifiers have in BiGG, VMH, KEGG or MetaCyc, so a group may be only a fragment of its pathway.

1. 3-oxoacyl-[acyl-carrier-protein] reductase (n-C12:0), EC 2.3.1.-, 2.3.1.86, 2.3.1.85, 1.1.1.100
   3-Oxododecanoyl-[acyl-carrier protein] + H+ + Nicotinamide adenine dinucleotide phosphate - reduced => (R)-3-Hydroxydodecanoyl-[acyl-carrier protein] + Nicotinamide adenine dinucleotide phosphate  (cytosol)
   Genes: TP04_0605-t26_1-p1

2. 3-oxoacyl-[acyl-carrier-protein] reductase (n-C14:1), EC 1.1.1.100
   3-oxo-cis-myristol-7-eoyl-[acyl-carrier protein] + H+ + Nicotinamide adenine dinucleotide phosphate - reduced => (R)-3-hydroxy-cis-myristol-7-eoyl-[acyl-carrier protein] + Nicotinamide adenine dinucleotide phosphate  (cytosol)
   Genes: TP04_0605-t26_1-p1

3. 3-oxoacyl-[acyl-carrier-protein] reductase (n-C16:1), EC 1.1.1.100
   3-oxo-cis-palm-9-eoyl-[acyl-carrier protein] + H+ + Nicotinamide adenine dinucleotide phosphate - reduced => (R)-3-hydroxy-cis-palm-9-eoyl-[acyl-carrier protein] + Nicotinamide adenine dinucleotide phosphate  (cytosol)
   Genes: TP04_0605-t26_1-p1

4. Acyl-[acyl-carrier-protein] synthetase  (n-C18:1)
   Acyl carrier protein + ATP + Octadecenoate (n-C18:1) => AMP + Cis-octadec-11-enoyl-[acyl-carrier protein] (n-C18:1) + Diphosphate  (cytosol)
   Genes: TP01_0119-t26_1-p1

5. Acyl-[acyl-carrier-protein] synthetase  (n-C18:0), EC 6.2.1.20
   Acyl carrier protein + ATP + Octadecanoate (n-C18:0) => AMP + Octadecanoyl-ACP (n-C18:0ACP) + Diphosphate  (cytosol)
   Genes: TP01_0119-t26_1-p1

6. Acyl-[acyl-carrier-protein] synthetase  (n-C8:0), EC 6.2.1.
   Acyl carrier protein + ATP + Octanoate (n-C8:0) => AMP + Octanoyl-ACP (n-C8:0ACP) + Diphosphate  (cytosol)
   Genes: TP01_0119-t26_1-p1

7. Mannose-1-phosphate guanylyltransferase (GDP), EC 2.7.7.22
   GDP + H+ + D-Mannose 1-phosphate => GDP-D-mannose + Phosphate  (cytosol)
   Genes: TP02_0639-t26_1-p1

8. 3-oxoacyl-[acyl-carrier-protein] reductase (n-C14:0), EC 2.3.1.-, 2.3.1.86, 2.3.1.85, 1.1.1.100
   3-Oxotetradecanoyl-[acyl-carrier protein] + H+ + Nicotinamide adenine dinucleotide phosphate - reduced => (R)-3-Hydroxytetradecanoyl-[acyl-carrier protein] + Nicotinamide adenine dinucleotide phosphate  (cytosol)
   Genes: TP04_0605-t26_1-p1

9. 3-oxoacyl-[acyl-carrier-protein] reductase (n-C8:0), EC 2.3.1.-, 2.3.1.86, 2.3.1.85, 1.1.1.100
   3-Oxooctanoyl-[acyl-carrier protein] + H+ + Nicotinamide adenine dinucleotide phosphate - reduced => (R)-3-Hydroxyoctanoyl-[acyl-carrier protein] + Nicotinamide adenine dinucleotide phosphate  (cytosol)
   Genes: TP04_0605-t26_1-p1

10. Acyl-[acyl-carrier-protein] synthetase (n-C14:0), EC 6.2.1.20
   Acyl carrier protein + ATP + Tetradecanoate (n-C14:0) => AMP + Myristoyl-ACP (n-C14:0ACP) + Diphosphate  (cytosol)
   Genes: TP01_0119-t26_1-p1

11. Acyl-[acyl-carrier-protein] synthetase  (n-C16:0), EC 6.2.1.20
   Acyl carrier protein + ATP + Hexadecanoate (n-C16:0) => AMP + Palmitoyl-ACP (n-C16:0ACP) + Diphosphate  (cytosol)
   Genes: TP01_0119-t26_1-p1

12. Acyl-[acyl-carrier-protein] synthetase  (n-C16:1)
   Acyl carrier protein + ATP + Hexadecenoate (n-C16:1) => AMP + Cis-hexadec-9-enoyl-[acyl-carrier protein] (n-C16:1) + Diphosphate  (cytosol)
   Genes: TP01_0119-t26_1-p1

13. Acyl-[acyl-carrier-protein] synthetase  (n-C12:0), EC 6.2.1.
   Acyl carrier protein + ATP + Dodecanoate (n-C12:0) => AMP + Dodecanoyl-ACP (n-C12:0ACP) + Diphosphate  (cytosol)
   Genes: TP01_0119-t26_1-p1

14. 3-oxoacyl-[acyl-carrier-protein] reductase (n-C12:1), EC 1.1.1.100
   3-oxo-cis-dodec-5-enoyl-[acyl-carrier protein] + H+ + Nicotinamide adenine dinucleotide phosphate - reduced => (R)-3-hydroxy-cis-dodec-5-enoyl-[acyl-carrier protein] + Nicotinamide adenine dinucleotide phosphate  (cytosol)
   Genes: TP04_0605-t26_1-p1

15. 3-oxoacyl-[acyl-carrier-protein] reductase (n-C16:0), EC 2.3.1.-, 2.3.1.86, 2.3.1.85, 1.1.1.100
   3-Oxohexadecanoyl-[acyl-carrier protein] + H+ + Nicotinamide adenine dinucleotide phosphate - reduced => R-3-hydroxypalmitoyl-[acyl-carrier protein] + Nicotinamide adenine dinucleotide phosphate  (cytosol)
   Genes: TP04_0605-t26_1-p1

16. 3-oxoacyl-[acyl-carrier-protein] reductase (n-C18:0), EC 1.1.1.100
   3-Oxooctadecanoyl-[acyl-carrier protein] + H+ + Nicotinamide adenine dinucleotide phosphate - reduced => (R)-3-Hydroxyoctadecanoyl-[acyl-carrier protein] + Nicotinamide adenine dinucleotide phosphate  (cytosol)
   Genes: TP04_0605-t26_1-p1

17. Glucose-1-phosphate thymidylyltransferase, EC 2.7.7.24
   DTTP + D-Glucose 1-phosphate + H+ => DTDPglucose + Diphosphate  (cytosol)
   Genes: TP02_0639-t26_1-p1

18. Phosphoglucosamine mutase, EC 5.4.2.10
   D-Glucosamine 1-phosphate => D-Glucosamine 6-phosphate  (cytosol)
   Genes: TP02_0925-t26_1-p1

19. 3-oxoacyl-[acyl-carrier-protein] reductase (n-C10:0), EC 2.3.1.-, 2.3.1.86, 2.3.1.85, 1.1.1.100
   3-Oxodecanoyl-[acyl-carrier protein] + H+ + Nicotinamide adenine dinucleotide phosphate - reduced => (R)-3-Hydroxydecanoyl-[acyl-carrier protein] + Nicotinamide adenine dinucleotide phosphate  (cytosol)
   Genes: TP04_0605-t26_1-p1

20. 3-oxoacyl-[acyl-carrier-protein] reductase (n-C18:1), EC 1.1.1.100
   3-oxo-cis-vacc-11-enoyl-[acyl-carrier protein] + H+ + Nicotinamide adenine dinucleotide phosphate - reduced => (R)-3-hydroxy-cis-vacc-11-enoyl-[acyl-carrier protein] + Nicotinamide adenine dinucleotide phosphate  (cytosol)
   Genes: TP04_0605-t26_1-p1

21. 3-oxoacyl-[acyl-carrier-protein] reductase (n-C4:0), EC 1.1.1.100
   Acetoacetyl-ACP + H+ + Nicotinamide adenine dinucleotide phosphate - reduced => (3R)-3-Hydroxyacyl-[acyl-carrier protein] + Nicotinamide adenine dinucleotide phosphate  (cytosol)
   Genes: TP04_0605-t26_1-p1

22. 3-oxoacyl-[acyl-carrier-protein] reductase (n-C6:0), EC 2.3.1.-, 2.3.1.86, 2.3.1.85, 1.1.1.100
   3-Oxohexanoyl-[acyl-carrier protein] + H+ + Nicotinamide adenine dinucleotide phosphate - reduced => (R)-3-Hydroxyhexanoyl-[acyl-carrier protein] + Nicotinamide adenine dinucleotide phosphate  (cytosol)
   Genes: TP04_0605-t26_1-p1

23. Acyl-[acyl-carrier-protein] synthetase  (n-C14:1), EC 6.2.1.20
   Acyl carrier protein + ATP + Tetradecenoate (n-C14:1) => AMP + Diphosphate + Cis-tetradec-7-enoyl-[acyl-carrier protein] (n-C14:1)  (cytosol)
   Genes: TP01_0119-t26_1-p1

24. Acyl-[acyl-carrier-protein] synthetase  (n-C10:0), EC 6.2.1.20
   Acyl carrier protein + ATP + Decanoate (n-C10:0) => AMP + Decanoyl-ACP (n-C10:0ACP) + Diphosphate  (cytosol)
   Genes: TP01_0119-t26_1-p1

25. Glutamine-fructose-6-phosphate transaminase, EC 2.6.1.16
   D-Fructose 6-phosphate + L-Glutamine => D-Glucosamine 6-phosphate + L-Glutamate  (cytosol)
   Genes: TP02_0935-t26_1-p1

Subsystem: Cell Envelope Biosynthesis